Halo_GEM_v2 (Halo-GEM): S-methyl-5-thio-alpha-D-ribose 1-phosphate degradation I
Organism: an organism that the file does not name
3 reactions and 2 genes.

1. 2,3-diketo-5-methylthiopentyl-1-phosphate enolase;2,3-diketo-5-methylthio-1-phosphopentane enolase, EC 5.3.2.5
   5-(methylsulfanyl)-2,3-dioxopentyl 1-phosphate => 2-hydroxy-5-(methylsulfanyl)-3-oxopent-1-enyl 1-phosphate + H+  (cytosol)
   Genes: TD01GL003304

2. 2-hydroxy-3-keto-5-methylthio-phosphopentene phosphatase;2-hydroxy-3-keto-5-methylthiopentenyl-1- phosphate phosphatase, EC 3.1.3.87
   2-hydroxy-5-(methylsulfanyl)-3-oxopent-1-enyl 1-phosphate + H2O => 1,2-dihydroxy-5-(methylsulfanyl)pent-1-en-3-one + phosphate  (cytosol)
   Genes: TD01GL003304

3. 1,2-dihydroxy-5-(methylthio)pent-1-en-3-one:oxygen oxidoreductase (formate-forming);acireductone dioxygenase [iron(II)-requiring], EC 1.13.11.54
   1,2-dihydroxy-5-(methylsulfanyl)pent-1-en-3-one + O2 => 4-(methylsulfanyl)-2-oxobutanoate + formate + H+  (cytosol)
   Genes: TD01GL003305